Carbon fixation in photosynthetic organisms in Acidithiobacillus ferrooxidans ATCC 23270
Subsystem of KBase model GCF_000021485.1, a genome-scale metabolic model of Acidithiobacillus ferrooxidans ATCC 23270. It holds 5 reactions and 11 genes.
The model file names no subsystems; reactions are grouped by the subsystem or pathway that their identifiers have in BiGG, VMH, KEGG or MetaCyc, so a group may be only a fragment of its pathway.

- ATP + D-Ribulose5-phosphate <-> ADP + H+ + D-Ribulose 1,5-bisphosphate in the cytosol. ATP:D-ribulose-5-phosphate 1-phosphotransferase (EC 2.7.1.19), encoded by AFE_RS02520.
- H2O + CO2 + D-Ribulose 1,5-bisphosphate <-> 2 H+ + 2 3-Phosphoglycerate in the cytosol. 3-phospho-D-glycerate carboxy-lyase (dimerizing; D-ribulose-1,5-bisphosphate-forming) (EC 4.1.1.39), encoded by AFE_RS09940 or (AFE_RS13995 and AFE_RS07855) or (AFE_RS14000 and AFE_RS07850).
- Sedoheptulose 1,7-bisphosphate <-> Glycerone-phosphate + D-Erythrose4-phosphate in the cytosol. Sedoheptulose 1,7-bisphosphate D-glyceraldehyde-3-phosphate-lyase (EC 4.1.2.-, 4.1.2.13), encoded by fba and AFE_RS07785.
- D-fructose-6-phosphate + Glyceraldehyde3-phosphate <-> D-Xylulose5-phosphate + D-Erythrose4-phosphate in the cytosol. D-Fructose 6-phosphate:D-glyceraldehyde-3-phosphate glycolaldehyde transferase (EC 2.2.1.1), encoded by tkt and tkt.
- Phosphate + D-fructose-6-phosphate -> H2O + Acetylphosphate + D-Erythrose4-phosphate in the cytosol. D-fructose-6-phosphate D-erythrose-4-phosphate-lyase (adding phosphate; acetyl-phosphate-forming) (EC 4.1.2.22), encoded by AFE_RS07735 and AFE_RS09470.

Genes: AFE_RS02520, fba, AFE_RS07785, AFE_RS09940, AFE_RS13995, AFE_RS07855, AFE_RS14000, AFE_RS07850, AFE_RS07735, AFE_RS09470, tkt